Carbon metabolism - Thalassotalea psychrophila
KEGG pathway tpsy01200
Organism: Thalassotalea psychrophila (Prokaryotes > Bacteria > other Gammaproteobacteria > Thalassotalea)
The steps and any description are KEGG's general ones. This genome's genes are matched to them by orthology.
Only part of this genome's gene assignments is listed here.
Class: Pathway map

[Pentose phosphate pathway (Pentose phosphate cycle) (module M00004, complete in this genome)]
Step 1: beta-D-Glucose 6-phosphate => D-Glucono-1,5-lactone 6-phosphate. beta-D-Glucose 6-phosphate + NADP+ <=> D-Glucono-1,5-lactone 6-phosphate + NADPH + H+ (R02736, EC 1.1.1.363, 1.1.1.49). Catalysed by glucose-6-phosphate 1-dehydrogenase: zwf (RGQ13_09990). Alternatively: beta-D-Glucose 6-phosphate + NAD+ <=> D-Glucono-1,5-lactone 6-phosphate + NADH + H+ (R10907, EC 1.1.1.363). Catalysed by glucose-6-phosphate 1-dehydrogenase: zwf.
Step 2: D-Glucono-1,5-lactone 6-phosphate => 6-Phospho-D-gluconate. D-Glucono-1,5-lactone 6-phosphate + H2O <=> 6-Phospho-D-gluconate (R02035, EC 3.1.1.31). Catalysed by 6-phosphogluconolactonase: pgl (RGQ13_09995).
Step 3: 6-Phospho-D-gluconate => D-Ribulose 5-phosphate. 6-Phospho-D-gluconate + NADP+ <=> D-Ribulose 5-phosphate + CO2 + NADPH + H+ (R01528, EC 1.1.1.44). Catalysed by 6-phosphogluconate dehydrogenase: gndA (RGQ13_10020). Alternatively: 6-Phospho-D-gluconate + NAD+ <=> D-Ribulose 5-phosphate + CO2 + NADH + H+ (R10221, EC 1.1.1.343). Catalysed by 6-phosphogluconate dehydrogenase: gndA.
Step 4: D-Ribulose 5-phosphate <=> D-Xylulose 5-phosphate (R01529, EC 5.1.3.1). Catalysed by ribulose-phosphate 3-epimerase: rpe (RGQ13_18350).
Step 5: From the product of step 3: D-Ribulose 5-phosphate <=> D-Ribose 5-phosphate. D-Ribose 5-phosphate <=> D-Ribulose 5-phosphate (R01056, EC 5.3.1.6). Catalysed by ribose 5-phosphate isomerase A: rpiA (RGQ13_04460).
Step 6: D-Ribose 5-phosphate + D-Xylulose 5-phosphate <=> Sedoheptulose 7-phosphate + D-Glyceraldehyde 3-phosphate. Sedoheptulose 7-phosphate + D-Glyceraldehyde 3-phosphate <=> D-Ribose 5-phosphate + D-Xylulose 5-phosphate (R01641, EC 2.2.1.1). Catalysed by transketolase: tkt (RGQ13_02985), tkt (RGQ13_13465).
Step 7: Sedoheptulose 7-phosphate + D-Glyceraldehyde 3-phosphate <=> D-Erythrose 4-phosphate + D-Fructose 6-phosphate (R08575, EC 2.2.1.2). Catalysed by transaldolase: tal (RGQ13_15420).
Step 8: D-Erythrose 4-phosphate + D-Xylulose 5-phosphate <=> D-Fructose 6-phosphate + D-Glyceraldehyde 3-phosphate. D-Fructose 6-phosphate + D-Glyceraldehyde 3-phosphate <=> D-Erythrose 4-phosphate + D-Xylulose 5-phosphate (R01067, EC 2.2.1.1). Catalysed by transketolase: tkt.
Step 9: D-Fructose 6-phosphate <=> alpha-D-Glucose 6-phosphate. alpha-D-Glucose 6-phosphate <=> D-Fructose 6-phosphate (R13199, EC 5.3.1.9). Catalysed by glucose-6-phosphate isomerase: pgi (RGQ13_02980), pgi (RGQ13_13130), pgi (RGQ13_14265).
Step 10: alpha-D-Glucose 6-phosphate <=> beta-D-Glucose 6-phosphate (R02739, EC 5.3.1.9). Catalysed by glucose-6-phosphate isomerase: pgi.

[Glycolysis (Embden-Meyerhof pathway), glucose => pyruvate (module M00001, complete in this genome)]
Step 1: alpha-D-Glucose => alpha-D-Glucose 6-phosphate. ATP + alpha-D-Glucose <=> ADP + alpha-D-Glucose 6-phosphate (R01786, EC 2.7.1.2). Catalysed by glucokinase: RGQ13_10005.
Step 2: alpha-D-Glucose 6-phosphate <=> D-Fructose 6-phosphate. Reaction R13199 (pgi), as in step 9 of module M00004.
Step 3: D-Fructose 6-phosphate => D-Fructose 1,6-bisphosphate. ATP + D-Fructose 6-phosphate <=> ADP + D-Fructose 1,6-bisphosphate (R00756, EC 2.7.1.11). Catalysed by 6-phosphofructokinase 1: RGQ13_09975.
Step 4: D-Fructose 1,6-bisphosphate <=> Glycerone phosphate + D-Glyceraldehyde 3-phosphate (R01068, EC 4.1.2.13). Catalysed by fructose-bisphosphate aldolase, class II: fba (RGQ13_13480).
Step 5: Glycerone phosphate <=> D-Glyceraldehyde 3-phosphate. D-Glyceraldehyde 3-phosphate <=> Glycerone phosphate (R01015, EC 5.3.1.1). Catalysed by triosephosphate isomerase (TIM): tpiA (RGQ13_12335).
Step 6: D-Glyceraldehyde 3-phosphate <=> 3-Phospho-D-glyceroyl phosphate. D-Glyceraldehyde 3-phosphate + Orthophosphate + NAD+ <=> 3-Phospho-D-glyceroyl phosphate + NADH + H+ (R01061, EC 1.2.1.12). Catalysed by glyceraldehyde 3-phosphate dehydrogenase (phosphorylating): gap (RGQ13_10015), RGQ13_10030.
Step 7: 3-Phospho-D-glyceroyl phosphate <=> 3-Phospho-D-glycerate. ATP + 3-Phospho-D-glycerate <=> ADP + 3-Phospho-D-glyceroyl phosphate (R01512, EC 2.7.2.3). Catalysed by phosphoglycerate kinase: RGQ13_13475.
Step 8: 3-Phospho-D-glycerate <=> 2-Phospho-D-glycerate. 2-Phospho-D-glycerate <=> 3-Phospho-D-glycerate (R01518, EC 5.4.2.12). Catalysed by 2,3-bisphosphoglycerate-independent phosphoglycerate mutase: gpmM (RGQ13_00875).
Step 9: 2-Phospho-D-glycerate <=> Phosphoenolpyruvate. 2-Phospho-D-glycerate <=> Phosphoenolpyruvate + H2O (R00658, EC 4.2.1.11). Catalysed by enolase 1/2/3: eno (RGQ13_15215).
Step 10: Phosphoenolpyruvate => Pyruvate. ATP + Pyruvate <=> ADP + Phosphoenolpyruvate (R00200, EC 2.7.1.40). Catalysed by pyruvate kinase: pyk (RGQ13_09980).

[Citrate cycle (TCA cycle, Krebs cycle) (module M00009, complete in this genome)]
Step 1: Acetyl-CoA + Oxaloacetate <=> Citrate. Citrate + CoA <=> Acetyl-CoA + H2O + Oxaloacetate (R00351, EC 2.3.3.1, 2.3.3.5). Catalysed by citrate synthase: RGQ13_11260; 2-methylcitrate synthase: prpC (RGQ13_11895).
Step 2: Citrate => Isocitrate. Citrate <=> cis-Aconitate + H2O (R01325, EC 4.2.1.3). Catalysed by aconitate hydratase 2 / 2-methylisocitrate dehydratase: acnB (RGQ13_03205). Then: Isocitrate <=> cis-Aconitate + H2O (R01900, EC 4.2.1.3). Catalysed by aconitate hydratase 2 / 2-methylisocitrate dehydratase: acnB. Alternatively: Citrate <=> Isocitrate (R01324, EC 4.2.1.3). Catalysed by aconitate hydratase 2 / 2-methylisocitrate dehydratase: acnB.
Step 3: Isocitrate => 2-Oxoglutarate. Isocitrate + NADP+ <=> Oxalosuccinate + NADPH + H+ (R01899, EC 1.1.1.42). Catalysed by isocitrate dehydrogenase: RGQ13_10625. Then: Oxalosuccinate <=> 2-Oxoglutarate + CO2 (R00268, EC 1.1.1.42). Catalysed by isocitrate dehydrogenase: RGQ13_10625. Alternatively: Isocitrate + NADP+ <=> 2-Oxoglutarate + CO2 + NADPH + H+ (R00267, EC 1.1.1.42). Catalysed by isocitrate dehydrogenase: RGQ13_10625. Alternatively: Isocitrate + NAD+ <=> 2-Oxoglutarate + CO2 + NADH + H+ (R00709, EC 1.1.1.41). Catalysed by isocitrate dehydrogenase (NAD+): RGQ13_06960.
Step 4: 2-Oxoglutarate + Enzyme N6-(lipoyl)lysine => [Dihydrolipoyllysine-residue succinyltransferase] S-succinyldihydrolipoyllysine. 2-Oxoglutarate + Thiamin diphosphate <=> 3-Carboxy-1-hydroxypropyl-ThPP + CO2 (R00621, EC 1.2.4.2). Catalysed by 2-oxoglutarate dehydrogenase E1 component: RGQ13_11235. Then: 3-Carboxy-1-hydroxypropyl-ThPP + Enzyme N6-(lipoyl)lysine <=> [Dihydrolipoyllysine-residue succinyltransferase] S-succinyldihydrolipoyllysine + Thiamin diphosphate (R03316, EC 1.2.4.2). Catalysed by 2-oxoglutarate dehydrogenase E1 component: RGQ13_11235. Alternatively: 2-Oxoglutarate + Enzyme N6-(lipoyl)lysine <=> [Dihydrolipoyllysine-residue succinyltransferase] S-succinyldihydrolipoyllysine + CO2 (R01700, EC 1.2.4.2). Catalysed by 2-oxoglutarate dehydrogenase E1 component: RGQ13_11235.
Step 5: [Dihydrolipoyllysine-residue succinyltransferase] S-succinyldihydrolipoyllysine => Succinyl-CoA + Enzyme N6-(dihydrolipoyl)lysine. Succinyl-CoA + Enzyme N6-(dihydrolipoyl)lysine <=> CoA + [Dihydrolipoyllysine-residue succinyltransferase] S-succinyldihydrolipoyllysine (R02570, EC 2.3.1.61). Catalysed by 2-oxoglutarate dehydrogenase E2 component (dihydrolipoamide succinyltransferase): odhB (RGQ13_11230).
Step 6: Enzyme N6-(dihydrolipoyl)lysine => Enzyme N6-(lipoyl)lysine. Enzyme N6-(dihydrolipoyl)lysine + NAD+ <=> Enzyme N6-(lipoyl)lysine + NADH + H+ (R07618, EC 1.8.1.4). Catalysed by dihydrolipoyl dehydrogenase: lpdA (RGQ13_03170), lpdA (RGQ13_08410).
Alternative to steps 4-5: 2-Oxoglutarate <=> Succinyl-CoA. 2 Reduced ferredoxin + Succinyl-CoA + CO2 + 2 H+ <=> 2 Oxidized ferredoxin + 2-Oxoglutarate + CoA (R01197, EC 1.2.7.11, 1.2.7.3). Catalysed by 2-oxoglutarate/2-oxoacid ferredoxin oxidoreductase subunit alpha: RGQ13_08995; 2-oxoglutarate/2-oxoacid ferredoxin oxidoreductase subunit beta: RGQ13_08990.
Step 7: Succinyl-CoA <=> Succinate. ATP + Succinate + CoA <=> ADP + Orthophosphate + Succinyl-CoA (R00405, EC 6.2.1.5). Catalysed by succinyl-CoA synthetase alpha subunit: sucD (RGQ13_11215); succinyl-CoA synthetase beta subunit: sucC (RGQ13_11220).
Step 8: Succinate <=> Fumarate. Quinone + Succinate <=> Hydroquinone + Fumarate (R02164, EC 1.3.5.1). Catalysed by succinate dehydrogenase flavoprotein subunit: sdhA (RGQ13_11245); succinate dehydrogenase iron-sulfur subunit: RGQ13_11240; succinate dehydrogenase cytochrome b subunit: sdhC (RGQ13_11255); succinate dehydrogenase membrane anchor subunit: sdhD (RGQ13_11250).
Step 9: Fumarate <=> (S)-Malate. (S)-Malate <=> Fumarate + H2O (R01082, EC 4.2.1.2). Catalysed by fumarate hydratase, class I: RGQ13_12665.
Step 10: (S)-Malate <=> Oxaloacetate. (S)-Malate + NAD+ <=> Oxaloacetate + NADH + H+ (R00342, EC 1.1.1.37). Catalysed by malate dehydrogenase: mdh (RGQ13_16070).

[Methylcitrate cycle (module M00982, complete in this genome)]
Step 1: Oxaloacetate + Propanoyl-CoA <=> 2-Methylcitrate. 2-Methylcitrate + CoA <=> Propanoyl-CoA + Oxaloacetate + H2O (R00931, EC 2.3.3.5). Catalysed by 2-methylcitrate synthase: prpC.
Step 2: 2-Methylcitrate => 2-Methyl-trans-aconitate. 2-Methylcitrate <=> 2-Methyl-trans-aconitate + H2O (R11263, EC 4.2.1.117). Catalysed by 2-methylcitrate dehydratase (2-methyl-trans-aconitate forming): acnD (RGQ13_11890).
Step 3: 2-Methyl-trans-aconitate <=> (Z)-But-2-ene-1,2,3-tricarboxylate (R11264, EC 5.3.3.-). Catalysed by 2-methylaconitate isomerase: prpF (RGQ13_11885).
Step 4: (Z)-But-2-ene-1,2,3-tricarboxylate <=> (2S,3R)-3-Hydroxybutane-1,2,3-tricarboxylate. (2S,3R)-3-Hydroxybutane-1,2,3-tricarboxylate <=> (Z)-But-2-ene-1,2,3-tricarboxylate + H2O (R04425, EC 4.2.1.99). Catalysed by aconitate hydratase 2 / 2-methylisocitrate dehydratase: acnB.
Step 5: (2S,3R)-3-Hydroxybutane-1,2,3-tricarboxylate <=> Succinate. (2S,3R)-3-Hydroxybutane-1,2,3-tricarboxylate <=> Pyruvate + Succinate (R00409, EC 4.1.3.30). Catalysed by methylisocitrate lyase: prpB (RGQ13_11900).
Step 6: Succinate <=> Fumarate. Reaction R02164 (sdhA, RGQ13_11240, sdhC, sdhD), as in step 8 of module M00009.
Step 7: Fumarate <=> (S)-Malate. Reaction R01082 (RGQ13_12665), as in step 9 of module M00009.
Step 8: (S)-Malate <=> Oxaloacetate. Reaction R00342 (mdh), as in step 10 of module M00009.

[Entner-Doudoroff pathway, glucose-6P => glyceraldehyde-3P + pyruvate (module M00008, complete in this genome)]
Step 1: beta-D-Glucose 6-phosphate => D-Glucono-1,5-lactone 6-phosphate. Reaction R02736 (zwf), as in step 1 of module M00004.
Step 2: D-Glucono-1,5-lactone 6-phosphate => 6-Phospho-D-gluconate. Reaction R02035 (pgl), as in step 2 of module M00004.
Step 3: 6-Phospho-D-gluconate => 2-Dehydro-3-deoxy-6-phospho-D-gluconate. 6-Phospho-D-gluconate <=> 2-Dehydro-3-deoxy-6-phospho-D-gluconate + H2O (R02036, EC 4.2.1.12). Catalysed by phosphogluconate dehydratase: edd (RGQ13_10000).
Step 4: 2-Dehydro-3-deoxy-6-phospho-D-gluconate <=> D-Glyceraldehyde 3-phosphate + Pyruvate (R05605, EC 4.1.2.14). Catalysed by 2-dehydro-3-deoxyphosphogluconate aldolase / (4S)-4-hydroxy-2-oxoglutarate aldolase: RGQ13_10010.

[Glycine cleavage system (module M00621, complete in this genome)]
Step 1: Glycine + Lipoylprotein <=> [Protein]-S8-aminomethyldihydrolipoyllysine + CO2 (R03425, EC 1.4.4.2). Catalysed by glycine cleavage system P protein (glycine dehydrogenase): gcvP (RGQ13_04505).
Step 2: [Protein]-S8-aminomethyldihydrolipoyllysine + Tetrahydrofolate <=> Dihydrolipoylprotein + 5,10-Methylenetetrahydrofolate + Ammonia (R04125, EC 2.1.2.10). Catalysed by glycine cleavage system T protein (aminomethyltransferase): gcvT (RGQ13_04495), RGQ13_17970, RGQ13_18025.
Step 3: Dihydrolipoylprotein => Lipoylprotein. Dihydrolipoylprotein + NAD+ <=> Lipoylprotein + NADH + H+ (R03815, EC 1.8.1.4). Catalysed by dihydrolipoyl dehydrogenase: lpdA.
Step 4: From the substrate of step 2: Glycine + Tetrahydrofolate => Ammonia + 5,10-Methylenetetrahydrofolate. Glycine + Tetrahydrofolate + NAD+ <=> 5,10-Methylenetetrahydrofolate + Ammonia + CO2 + NADH + H+ (R01221, EC 1.4.1.27). Catalysed by glycine cleavage system P protein (glycine dehydrogenase): gcvP; dihydrolipoyl dehydrogenase: lpdA; glycine cleavage system T protein (aminomethyltransferase): gcvT, RGQ13_17970, RGQ13_18025; glycine cleavage system H protein: gcvH (RGQ13_04500).

[Serine biosynthesis, glycerate-3P => serine (module M00020, complete in this genome)]
Step 1: 3-Phospho-D-glycerate => 3-Phosphonooxypyruvate. 3-Phospho-D-glycerate + NAD+ <=> 3-Phosphonooxypyruvate + NADH + H+ (R01513, EC 1.1.1.95). Catalysed by D-3-phosphoglycerate dehydrogenase / 2-oxoglutarate reductase: serA (RGQ13_04455).
Step 2: 3-Phosphonooxypyruvate => O-Phospho-L-serine. O-Phospho-L-serine + 2-Oxoglutarate <=> 3-Phosphonooxypyruvate + L-Glutamate (R04173, EC 2.6.1.52). Catalysed by phosphoserine aminotransferase: serC (RGQ13_12075).
Step 3: O-Phospho-L-serine => L-Serine. O-Phospho-L-serine + H2O <=> L-Serine + Orthophosphate (R00582, EC 3.1.3.3). Catalysed by phosphoserine phosphatase: serB (RGQ13_05230).

[Cysteine biosynthesis, serine => cysteine (module M00021, complete in this genome)]
Step 1: L-Serine => O-Acetyl-L-serine. L-Serine + Acetyl-CoA <=> O-Acetyl-L-serine + CoA (R00586, EC 2.3.1.30). Catalysed by serine O-acetyltransferase: cysE (RGQ13_14930).
Step 2: O-Acetyl-L-serine + Hydrogen sulfide => L-Cysteine. O-Acetyl-L-serine + Hydrogen sulfide <=> L-Cysteine + Acetate (R00897, EC 2.5.1.47). Catalysed by cysteine synthase: cysK (RGQ13_08035), RGQ13_18415.

[Phosphate acetyltransferase-acetate kinase pathway, acetyl-CoA => acetate (module M00579, complete in this genome)]
Step 1: Acetyl-CoA <=> Acetyl phosphate. Acetyl-CoA + Orthophosphate <=> CoA + Acetyl phosphate (R00230, EC 2.3.1.8). Catalysed by phosphate acetyltransferase: pta (RGQ13_07275).
Step 2: Acetyl phosphate <=> Acetate. ATP + Acetate <=> ADP + Acetyl phosphate (R00315, EC 2.7.2.1). Catalysed by acetate kinase: RGQ13_07270.

[Reductive pentose phosphate cycle (Calvin cycle) (module M00165, partly present)]
Step 1: CO2 + D-Ribulose 1,5-bisphosphate => 3-Phospho-D-glycerate. Reaction R00024.
Step 2: 3-Phospho-D-glycerate <=> 3-Phospho-D-glyceroyl phosphate. Reaction R01512 (RGQ13_13475), as in step 7 of module M00001.
Step 3: 3-Phospho-D-glyceroyl phosphate <=> D-Glyceraldehyde 3-phosphate. Reaction R01061 (gap, RGQ13_10030), as in step 6 of module M00001.
Step 4: D-Glyceraldehyde 3-phosphate <=> Glycerone phosphate. Reaction R01015 (tpiA), as in step 5 of module M00001.
Step 5: D-Glyceraldehyde 3-phosphate + Glycerone phosphate <=> D-Fructose 1,6-bisphosphate. Reaction R01068 (fba), as in step 4 of module M00001.
Step 6: D-Fructose 1,6-bisphosphate => D-Fructose 6-phosphate. D-Fructose 1,6-bisphosphate + H2O <=> D-Fructose 6-phosphate + Orthophosphate (R00762, EC 3.1.3.11). Catalysed by fructose-1,6-bisphosphatase I: RGQ13_16380.
Step 7: D-Fructose 6-phosphate + D-Glyceraldehyde 3-phosphate <=> D-Erythrose 4-phosphate + D-Xylulose 5-phosphate. Reaction R01067 (tkt), as in step 8 of module M00004.
Step 8: D-Erythrose 4-phosphate + Glycerone phosphate => Sedoheptulose 1,7-bisphosphate. Sedoheptulose 1,7-bisphosphate <=> Glycerone phosphate + D-Erythrose 4-phosphate (R01829, EC 4.1.2.13). Catalysed by fructose-bisphosphate aldolase, class II: fba.
Step 9: From the product of step 7: D-Erythrose 4-phosphate + D-Fructose 6-phosphate <=> Sedoheptulose 7-phosphate + D-Glyceraldehyde 3-phosphate. Reaction R08575 (tal), as in step 7 of module M00004.
Step 10: From the product of step 8: Sedoheptulose 1,7-bisphosphate => Sedoheptulose 7-phosphate. Reaction R01845.
Step 11: Sedoheptulose 7-phosphate + D-Glyceraldehyde 3-phosphate <=> D-Ribose 5-phosphate + D-Xylulose 5-phosphate. Reaction R01641 (tkt), as in step 6 of module M00004.
Step 12: D-Ribose 5-phosphate <=> D-Ribulose 5-phosphate. Reaction R01056 (rpiA), as in step 5 of module M00004.
Step 13: From the product of step 11: D-Xylulose 5-phosphate <=> D-Ribulose 5-phosphate. Reaction R01529 (rpe), as in step 4 of module M00004.
Step 14: D-Ribulose 5-phosphate => D-Ribulose 1,5-bisphosphate. ATP + D-Ribulose 5-phosphate <=> ADP + D-Ribulose 1,5-bisphosphate (R01523, EC 2.7.1.19). Catalysed by phosphoribulokinase: RGQ13_17165.

[Reductive citrate cycle (Arnon-Buchanan cycle) (module M00173, partly present)]
Step 1: Acetyl-CoA <=> Pyruvate. 2 Reduced ferredoxin + Acetyl-CoA + CO2 + 2 H+ <=> 2 Oxidized ferredoxin + Pyruvate + CoA (R01196, EC 1.2.7.11). Catalysed by 2-oxoglutarate/2-oxoacid ferredoxin oxidoreductase subunit alpha: RGQ13_08995; 2-oxoglutarate/2-oxoacid ferredoxin oxidoreductase subunit beta: RGQ13_08990.
Step 2: Pyruvate => Phosphoenolpyruvate. ATP + Pyruvate + H2O <=> AMP + Phosphoenolpyruvate + Orthophosphate (R00199, EC 2.7.9.2). Catalysed by pyruvate, water dikinase: ppsA (RGQ13_10695).
Step 3: Phosphoenolpyruvate => Oxaloacetate. Reaction R00345.
Step 4: Oxaloacetate <=> (S)-Malate. Reaction R00342 (mdh), as in step 10 of module M00009.
Step 5: (S)-Malate <=> Fumarate. Reaction R01082 (RGQ13_12665), as in step 9 of module M00009.
Step 6: Fumarate <=> Succinate. Reaction R02164 (sdhA, RGQ13_11240, sdhC, sdhD), as in step 8 of module M00009.
Step 7: Succinate <=> Succinyl-CoA. Reaction R00405 (sucD, sucC), as in step 7 of module M00009.
Step 8: Succinyl-CoA <=> 2-Oxoglutarate. Reaction R01197 (RGQ13_08995, RGQ13_08990), as in the alternative to steps 4-5 of module M00009.
Step 9: 2-Oxoglutarate <=> Isocitrate. Reaction R00267 (RGQ13_10625), as in step 3 of module M00009.
Step 10: Isocitrate => cis-Aconitate. Reaction R01900 (acnB), as in step 2 of module M00009.
Step 11: cis-Aconitate => Citrate. Reaction R01325 (acnB), as in step 2 of module M00009.
Step 12: Citrate => (3S)-Citryl-CoA. Reaction R01322.
Step 13: (3S)-Citryl-CoA => Oxaloacetate + Acetyl-CoA. Reaction R00354.

[Formaldehyde assimilation, serine pathway (module M00346, partly present)]
Step 1: Glycine => L-Serine. 5,10-Methylenetetrahydrofolate + Glycine + H2O <=> Tetrahydrofolate + L-Serine (R00945, EC 2.1.2.1). Catalysed by glycine hydroxymethyltransferase: glyA (RGQ13_14890).
Step 2: L-Serine => Hydroxypyruvate. L-Serine + Glyoxylate <=> Hydroxypyruvate + Glycine (R00588, EC 2.6.1.45). Catalysed by alanine-glyoxylate transaminase / serine-glyoxylate transaminase / serine-pyruvate transaminase: RGQ13_01635.
Step 3: Hydroxypyruvate => D-Glycerate. D-Glycerate + NAD+ <=> Hydroxypyruvate + NADH + H+ (R01388, EC 1.1.1.29). Catalysed by glycerate dehydrogenase: RGQ13_04145.
Step 4: D-Glycerate => 2-Phospho-D-glycerate. D-Glycerate + ATP <=> 2-Phospho-D-glycerate + ADP (R08572, EC 2.7.1.165). Catalysed by glycerate 2-kinase: RGQ13_02170.
Step 5: 2-Phospho-D-glycerate <=> Phosphoenolpyruvate. Reaction R00658 (eno), as in step 9 of module M00001.
Step 6: Phosphoenolpyruvate => Oxaloacetate. Reaction R00345.
Step 7: Oxaloacetate <=> (S)-Malate. Reaction R00342 (mdh), as in step 10 of module M00009.
Step 8: (S)-Malate => L-Malyl-CoA. Reaction R01256.
Step 9: L-Malyl-CoA <=> Glyoxylate. Reaction R00473.
Step 10: Glyoxylate => Glycine. Reaction R00588 (RGQ13_01635), as in step 2 of module M00346.

[Glyoxylate cycle (module M00012, partly present)]
Step 1: Acetyl-CoA + Oxaloacetate <=> Citrate. Reaction R00351 (RGQ13_11260, prpC), as in step 1 of module M00009.
Step 2: Citrate => cis-Aconitate. Reaction R01325 (acnB), as in step 2 of module M00009.
Step 3: cis-Aconitate => Isocitrate. Reaction R01900 (acnB), as in step 2 of module M00009.
Step 4: Isocitrate => Glyoxylate. Reaction R00479.
Step 5: Acetyl-CoA + Glyoxylate => (S)-Malate. (S)-Malate + CoA <=> Acetyl-CoA + H2O + Glyoxylate (R00472, EC 2.3.3.9). Catalysed by malate synthase: RGQ13_01550. Alternatively: L-Malyl-CoA <=> Acetyl-CoA + Glyoxylate (R00473). Then: L-Malyl-CoA + H2O <=> (S)-Malate + CoA (R10612, EC 3.1.2.30). Catalysed by (3S)-malyl-CoA thioesterase: RGQ13_18670.
Step 6: (S)-Malate <=> Oxaloacetate. Reaction R00342 (mdh), as in step 10 of module M00009.

[Further reactions]
Acetyl-CoA => Malonyl-CoA. ATP + Acetyl-CoA + HCO3- <=> ADP + Orthophosphate + Malonyl-CoA (R00742, EC 6.4.1.2). Catalysed by acetyl-CoA carboxylase, biotin carboxylase subunit: accC (RGQ13_17080); acetyl-CoA carboxylase carboxyl transferase subunit alpha: accA (RGQ13_06900); acetyl-CoA carboxylase carboxyl transferase subunit beta: accD (RGQ13_05765); acetyl-CoA carboxylase biotin carboxyl carrier protein: accB (RGQ13_17075).
3-Hydroxypropionyl-CoA => Propenoyl-CoA. 3-Hydroxypropionyl-CoA <=> Propenoyl-CoA + H2O (R03045, EC 4.2.1.17). Catalysed by 3-hydroxyacyl-CoA dehydrogenase / enoyl-CoA hydratase / 3-hydroxybutyryl-CoA epimerase: fadJ (RGQ13_14205); 3-hydroxyacyl-CoA dehydrogenase / enoyl-CoA hydratase / 3-hydroxybutyryl-CoA epimerase / enoyl-CoA isomerase: fadB (RGQ13_16445).
(S)-Methylmalonyl-CoA => (R)-Methylmalonyl-CoA. (R)-Methylmalonyl-CoA <=> (S)-Methylmalonyl-CoA (R02765, EC 5.1.99.1). Catalysed by methylmalonyl-CoA/ethylmalonyl-CoA epimerase: RGQ13_18885.
L-erythro-3-Methylmalyl-CoA <=> 2-Methylfumaryl-CoA. L-erythro-3-Methylmalyl-CoA <=> 2-Methylfumaryl-CoA + H2O (R05076, EC 4.2.1.148). Catalysed by 2-methylfumaryl-CoA hydratase: RGQ13_18675.
Crotonoyl-CoA <=> (S)-3-Hydroxybutanoyl-CoA. (S)-3-Hydroxybutanoyl-CoA <=> Crotonoyl-CoA + H2O (R03026, EC 4.2.1.17). Catalysed by 3-hydroxyacyl-CoA dehydrogenase / enoyl-CoA hydratase / 3-hydroxybutyryl-CoA epimerase: fadJ; 3-hydroxyacyl-CoA dehydrogenase / enoyl-CoA hydratase / 3-hydroxybutyryl-CoA epimerase / enoyl-CoA isomerase: fadB.
(S)-3-Hydroxybutanoyl-CoA <=> Acetoacetyl-CoA. (S)-3-Hydroxybutanoyl-CoA + NAD+ <=> Acetoacetyl-CoA + NADH + H+ (R01975, EC 1.1.1.35). Catalysed by 3-hydroxyacyl-CoA dehydrogenase / enoyl-CoA hydratase / 3-hydroxybutyryl-CoA epimerase: fadJ; 3-hydroxyacyl-CoA dehydrogenase / enoyl-CoA hydratase / 3-hydroxybutyryl-CoA epimerase / enoyl-CoA isomerase: fadB.
Acetoacetyl-CoA <=> Acetyl-CoA. 2 Acetyl-CoA <=> CoA + Acetoacetyl-CoA (R00238, EC 2.3.1.9). Catalysed by acetyl-CoA C-acetyltransferase: RGQ13_06095, RGQ13_12595.
(R)-3-Hydroxybutanoyl-CoA <=> Crotonoyl-CoA. (R)-3-Hydroxybutanoyl-CoA <=> Crotonoyl-CoA + H2O (R03027, EC 4.2.1.55). Catalysed by 3-hydroxybutyryl-CoA dehydratase: RGQ13_17705.
(2S)-Ethylmalonyl-CoA <=> (2R)-Ethylmalonyl-CoA (R09979, EC 5.1.99.1). Catalysed by methylmalonyl-CoA/ethylmalonyl-CoA epimerase: RGQ13_18885.
Glyoxylate + L-Glutamate => 2-Oxoglutarate + Glycine. Glycine + 2-Oxoglutarate <=> Glyoxylate + L-Glutamate (R00372, EC 2.6.1.44). Catalysed by alanine-glyoxylate transaminase / serine-glyoxylate transaminase / serine-pyruvate transaminase: RGQ13_01635.
Glyoxylate => Glycine. L-Alanine + Glyoxylate <=> Pyruvate + Glycine (R00369, EC 2.6.1.44). Catalysed by alanine-glyoxylate transaminase / serine-glyoxylate transaminase / serine-pyruvate transaminase: RGQ13_01635.
(S)-Malate <=> Pyruvate. (S)-Malate + NAD+ <=> Pyruvate + CO2 + NADH + H+ (R00214, EC 1.1.1.38). Catalysed by malate dehydrogenase (oxaloacetate-decarboxylating): RGQ13_02970, RGQ13_04175.
Acetate => Acetyl-CoA. ATP + Acetate + CoA <=> AMP + Diphosphate + Acetyl-CoA (R00235, EC 6.2.1.1). Catalysed by acetyl-CoA synthetase: acs (RGQ13_14780), acs (RGQ13_19705).
Formate + Tetrahydrofolate => 10-Formyltetrahydrofolate. Tetrahydrofolate + Formate + ATP <=> ADP + Orthophosphate + 10-Formyltetrahydrofolate (R00943, EC 6.3.4.3). Catalysed by formate--tetrahydrofolate ligase: RGQ13_03650.
10-Formyltetrahydrofolate => 5,10-Methenyltetrahydrofolate. 5,10-Methenyltetrahydrofolate + H2O <=> 10-Formyltetrahydrofolate + H+ (R01655, EC 3.5.4.9). Catalysed by methylenetetrahydrofolate dehydrogenase (NADP+) / methenyltetrahydrofolate cyclohydrolase: folD (RGQ13_04030), folD (RGQ13_05835).
5,10-Methenyltetrahydrofolate => 5,10-Methylenetetrahydrofolate. 5,10-Methylenetetrahydrofolate + NADP+ <=> 5,10-Methenyltetrahydrofolate + NADPH (R01220, EC 1.5.1.5). Catalysed by methylenetetrahydrofolate dehydrogenase (NADP+) / methenyltetrahydrofolate cyclohydrolase: folD.
5,10-Methylenetetrahydrofolate => 5-Methyltetrahydrofolate. 5-Methyltetrahydrofolate + NAD+ <=> 5,10-Methylenetetrahydrofolate + NADH + H+ (R07168, EC 1.5.1.54). Catalysed by methylenetetrahydrofolate reductase (NADH): metF (RGQ13_18630).
Propanoyl-CoA => Propenoyl-CoA. Electron-transferring flavoprotein + Propanoyl-CoA <=> Reduced electron-transferring flavoprotein + Propenoyl-CoA (R04432, EC 1.3.8.1). Catalysed by butyryl-CoA dehydrogenase: RGQ13_06245.
3-Oxopropanoate => Acetyl-CoA. 3-Oxopropanoate + CoA + NAD+ <=> Acetyl-CoA + CO2 + NADH + H+ (R00705, EC 1.2.1.18, 1.2.1.27). Catalysed by malonate-semialdehyde dehydrogenase (acetylating) / methylmalonate-semialdehyde dehydrogenase: RGQ13_04035, RGQ13_18095.
3-Oxopropanoate => Acetyl-CoA. 3-Oxopropanoate + CoA + NADP+ <=> Acetyl-CoA + CO2 + NADPH + H+ (R00706, EC 1.2.1.18). Catalysed by malonate-semialdehyde dehydrogenase (acetylating) / methylmalonate-semialdehyde dehydrogenase: RGQ13_04035, RGQ13_18095.
2-Dehydro-3-deoxy-D-gluconate => 2-Dehydro-3-deoxy-6-phospho-D-gluconate. ATP + 2-Dehydro-3-deoxy-D-gluconate <=> ADP + 2-Dehydro-3-deoxy-6-phospho-D-gluconate (R01541, EC 2.7.1.45). Catalysed by 2-dehydro-3-deoxygluconokinase: RGQ13_02185, RGQ13_02430.
Oxaloacetate => Phosphoenolpyruvate. ATP + Oxaloacetate <=> ADP + Phosphoenolpyruvate + CO2 (R00341, EC 4.1.1.49). Catalysed by phosphoenolpyruvate carboxykinase (ATP): pckA (RGQ13_00975).
(S)-Malate <=> Pyruvate + CO2. (S)-Malate + NADP+ <=> Pyruvate + CO2 + NADPH + H+ (R00216, EC 1.1.1.40). Catalysed by malate dehydrogenase (oxaloacetate-decarboxylating)(NADP+): RGQ13_01140, RGQ13_01645.
D-Ribose 5-phosphate <=> 5-Phospho-alpha-D-ribose 1-diphosphate. ATP + D-Ribose 5-phosphate <=> AMP + 5-Phospho-alpha-D-ribose 1-diphosphate (R01049, EC 2.7.6.1). Catalysed by ribose-phosphate pyrophosphokinase: RGQ13_12750.
Pyruvate => Acetyl-CoA. Pyruvate + CoA + NAD+ <=> Acetyl-CoA + CO2 + NADH + H+ (R00209, EC 1.2.1.104). Catalysed by pyruvate dehydrogenase E1 component: aceE (RGQ13_03160); dihydrolipoyl dehydrogenase: lpdA; pyruvate dehydrogenase E2 component (dihydrolipoyllysine-residue acetyltransferase): aceF (RGQ13_03165).
Crotonoyl-CoA => Butanoyl-CoA. Butanoyl-CoA + NAD+ <=> Crotonoyl-CoA + NADH + H+ (R01171, EC 1.3.1.44). Catalysed by enoyl-[acyl-carrier protein] reductase / trans-2-enoyl-CoA reductase (NAD+): RGQ13_05120.
Butanoyl-CoA => Crotonoyl-CoA. Butanoyl-CoA + FAD <=> FADH2 + Crotonoyl-CoA (R01175, EC 1.3.8.1). Catalysed by butyryl-CoA dehydrogenase: RGQ13_06245.
(S)-3-Hydroxybutanoyl-CoA <=> Acetoacetyl-CoA. (S)-3-Hydroxybutanoyl-CoA + NADP+ <=> Acetoacetyl-CoA + NADPH + H+ (R01976, EC 1.1.1.157). Catalysed by 3-hydroxybutyryl-CoA dehydrogenase: RGQ13_08545.
2-Oxoglutarate => Succinyl-CoA. 2-Oxoglutarate + CoA + NAD+ <=> Succinyl-CoA + CO2 + NADH + H+ (R08549, EC 1.2.1.105). Catalysed by 2-oxoglutarate dehydrogenase E1 component: RGQ13_11235; dihydrolipoyl dehydrogenase: lpdA; 2-oxoglutarate dehydrogenase E2 component (dihydrolipoamide succinyltransferase): odhB.
alpha-D-Glucose 6-phosphate <=> beta-D-Fructose 6-phosphate (R02740, EC 5.3.1.9). Catalysed by glucose-6-phosphate isomerase: pgi.
L-Serine => Ammonia + Pyruvate. L-Serine <=> Pyruvate + Ammonia (R00220, EC 4.3.1.17, 4.3.1.19). Catalysed by L-serine dehydratase: RGQ13_12680; threonine dehydratase: ilvA (RGQ13_19455).
Formate => CO2. Formate + NAD+ <=> H+ + CO2 + NADH (R00519, EC 1.17.1.9). Catalysed by formate dehydrogenase major subunit: fdhF (RGQ13_15785); formate dehydrogenase iron-sulfur subunit: RGQ13_15780; formate dehydrogenase subunit delta: RGQ13_15795; formate dehydrogenase subunit gamma: RGQ13_15775.
Dimethylamine => Methylamine. Dimethylamine + H2O + Electron-transferring flavoprotein <=> Methylamine + Formaldehyde + Reduced electron-transferring flavoprotein (R01588, EC 1.5.8.1). Catalysed by dimethylamine/trimethylamine dehydrogenase: RGQ13_17920.
Trimethylamine => Dimethylamine. Trimethylamine + H2O + Electron-transferring flavoprotein <=> Dimethylamine + Formaldehyde + Reduced electron-transferring flavoprotein (R02511, EC 1.5.8.2). Catalysed by dimethylamine/trimethylamine dehydrogenase: RGQ13_17920.
Formaldehyde => Formate. S-Formylglutathione + H2O <=> Formate + Glutathione (R00527, EC 3.1.2.12). Catalysed by S-formylglutathione hydrolase: fghA (RGQ13_05220).
Formaldehyde => Formate. S-(Hydroxymethyl)glutathione + NAD+ <=> S-Formylglutathione + NADH + H+ (R06983, EC 1.1.1.284). Catalysed by S-(hydroxymethyl)glutathione dehydrogenase / alcohol dehydrogenase: RGQ13_05215.

[Modules complete in this genome]
Serine biosynthesis, glycerate-3P => serine (M00020)
Cysteine biosynthesis, serine => cysteine (M00021)
Citrate cycle, first carbon oxidation, oxaloacetate => 2-oxoglutarate (M00010)
Citrate cycle, second carbon oxidation, 2-oxoglutarate => oxaloacetate (M00011)
Glycolysis, core module involving three-carbon compounds (M00002)
Pentose phosphate pathway (Pentose phosphate cycle) (M00004)
PRPP biosynthesis, ribose-5P => PRPP (M00005)
Pentose phosphate pathway, oxidative phase, glucose-6P => ribulose-5P (M00006)
Glycolysis (Embden-Meyerhof pathway), glucose => pyruvate (M00001)
Pentose phosphate pathway, non-oxidative phase, fructose-6P => ribose-5P (M00007)
Entner-Doudoroff pathway, glucose-6P => glyceraldehyde-3P + pyruvate (M00008)
Citrate cycle (TCA cycle, Krebs cycle) (M00009)
Glycine cleavage system (M00621)
Phosphate acetyltransferase-acetate kinase pathway, acetyl-CoA => acetate (M00579)
Pyruvate oxidation, pyruvate => acetyl-CoA (M00307)
Methylcitrate cycle (M00982)
